One subsystem of AGORA2 Escherichia coli O104 H4 str Ec12 0465, a genome-scale metabolic model of Escherichia coli O104 H4 str Ec12 0465, version 2.01: 205 reactions and 76 genes (part 1 of 2).

1. 2-Acyl-1-(1-alkenyl)-sn-glycero-3-phosphate hydrolase
   2-Acyl-1-(1-Alkenyl)-Sn-Glycero-3-Phosphate + H2O ⇌ 1-Alkenyl-2-acylglycerol + 2 H+ + phosphate  (cytosol)
   Genes: WP_001299673.1

2. CDPcholine:1-alkenyl-2-acylglycerol cholinephosphotransferase
   1-Alkenyl-2-acylglycerol + CDPcholine ⇌ Choline plasmalogen + CMP + H+  (cytosol)
   Genes: WP_001297350.1

3. Acetyl-CoA:1-alkyl-sn-glycero-3-phosphate 2-O-acetyltransferase
   1-alkyl-sn-glycerol 3-phosphate(1-) + Acetyl-CoA + H+ ⇌ 2-Acetyl-1-alkyl-sn-glycero-3-phosphate + CoA  (cytosol)
   Genes: WP_000989416.1 or AK820_RS12365

4. 14-methyl-hexa-decanoyl-ACP[acyl-carrier-protein] transferase, EC 2.3.1.180
   14-methyl-hexa-decanoyl-ACP + CoA ⇌ acyl carrier protein + fa12coa,Anteiso-C17:0 CoA Anteisoheptadecanoyl-CoA  (cytosol)
   Genes: WP_000191371.1 or AK820_RS08350

5. 2-methylbutanoyl-CoA[acyl-carrier-protein] transferase, EC 2.3.1.180
   2-methylbutanoyl-CoA(4-) + acyl carrier protein ⇌ 2-methylbutanoyl-ACP,2-methylbutyryl-ACP + CoA  (cytosol)
   Genes: WP_000191371.1 or AK820_RS08350

6. 12-methyl-tetra-decanoyl-ACP[acyl-carrier-protein] transferase, EC 2.3.1.180
   12-methyl-tetra-decanoyl-ACP + CoA ⇌ acyl carrier protein + fa4coa,Anteiso-C15:0 CoA Anteisopentadecanoyl-CoA  (cytosol)
   Genes: AK820_RS08350 or WP_000191371.1

7. 2-methylpropionyl-CoA[acyl-carrier-protein] transferase, EC 2.3.1.180
   acyl carrier protein + isobutyryl-CoA(4-) ⇌ 2-methylpropionyl-ACP,isobutyryl-ACP + CoA  (cytosol)
   Genes: WP_000191371.1 or AK820_RS08350

8. 14-methyl-pentadecanoyl-ACP[acyl-carrier-protein] transferase, EC 2.3.1.180
   14-methyl-pentadecanoyl-ACP + CoA ⇌ acyl carrier protein + fa6coa,Iso-C16:0 CoA Isohexadecanoyl-CoA  (cytosol)
   Genes: WP_000191371.1 or AK820_RS08350

9. 15-methyl-hexa-decanoyl-ACP[acyl-carrier-protein] transferase, EC 2.3.1.180
   15-methyl-hexa-decanoyl-ACP + CoA ⇌ acyl carrier protein + fa11coa, Iso-C17:0 CoA Isoheptadecanoyl-CoA  (cytosol)
   Genes: AK820_RS08350 or WP_000191371.1

10. 13-methyl-tetra-decanoyl-ACP[acyl-carrier-protein] transferase, EC 2.3.1.180
   13-methyl-tetra-decanoyl-ACP + CoA ⇌ acyl carrier protein + fa3coa,Iso-C15:0 CoA Isopentadecanoyl-CoA  (cytosol)
   Genes: WP_000191371.1 or AK820_RS08350

11. 12-methyl-tridecanoyl-ACP[acyl-carrier-protein] transferase, EC 2.3.1.180
   12-methyl-tridecanoyl-ACP + CoA ⇌ acyl carrier protein + fa1coa,Iso-C14:0 CoA Isotetradecanoyl-CoA  (cytosol)
   Genes: WP_000191371.1 or AK820_RS08350

12. 3-methylbutanoyl-CoA[acyl-carrier-protein] transferase, EC 2.3.1.180
   acyl carrier protein + Isovaleryl-CoA ⇌ 3-methylbutanoyl-ACP,isovaleryl-ACP + CoA  (cytosol)
   Genes: WP_000191371.1 or AK820_RS08350

13. hexadecanoyl-ACP[acyl-carrier-protein] transferase, EC 2.3.1.180
   CoA + Palmitoyl-ACP (n-C16:0ACP) ⇌ acyl carrier protein + Palmitoyl-CoA (n-C16:0CoA)  (cytosol)
   Genes: AK820_RS08350 or WP_000191371.1

14. stearyl-ACP[acyl-carrier-protein] transferase, EC 2.3.1.180
   CoA + Octadecanoyl-ACP (n-C18:0ACP) ⇌ acyl carrier protein + Stearoyl-CoA (n-C18:0CoA)  (cytosol)
   Genes: WP_000191371.1 or AK820_RS08350

15. tetradecanoyl-ACP[acyl-carrier-protein] transferase, EC 2.3.1.180
   CoA + Myristoyl-ACP (n-C14:0ACP) ⇌ acyl carrier protein + Tetradecanoyl-CoA (n-C14:0CoA)  (cytosol)
   Genes: AK820_RS08350 or WP_000191371.1

16. myristoyl-1-acylglycerol-3-phosphate O-acyltransferase, EC 2.3.1.51
   1-tetradecanoyl-sn-glycerol 3-phosphate + Tetradecanoyl-CoA (n-C14:0CoA) → CoA + 1,2-ditetradecanoyl-sn-glycerol 3-phosphate  (cytosol)
   Genes: AK820_RS19775 or WP_000965703.1

17. CDP-diacylglycerol synthetase (n-C14:0), EC 2.7.7.41
   CTP + H+ + 1,2-ditetradecanoyl-sn-glycerol 3-phosphate → CDP-1,2-ditetradecanoylglycerol + Diphosphate  (cytosol)
   Genes: AK820_RS10115 or AK820_RS02570 or WP_000922446.1

18. CDP-Diacylglycerol pyrophostatase (n-C14:0), EC 3.6.1.26
   CDP-1,2-ditetradecanoylglycerol + H2O → CMP + 2 H+ + 1,2-ditetradecanoyl-sn-glycerol 3-phosphate  (cytosol)
   Genes: WP_000708998.1 or AK820_RS24920

19. Phosphatidylglycerol synthase (n-C14:0), EC 2.7.8.5
   CDP-1,2-ditetradecanoylglycerol + Glycerol 3-phosphate → CMP + H+ + Phosphatidylglycerophosphate (ditetradecanoyl, n-C14:0)  (cytosol)
   Genes: WP_001160187.1 or AK820_RS10110 or AK820_RS13540

20. phosphatidylglycerol phosphate phosphatase (n-C14:0), EC 3.1.3.27
   H2O + Phosphatidylglycerophosphate (ditetradecanoyl, n-C14:0) → Phosphatidylglycerol (ditetradecanoyl, n-C14:0) + phosphate  (cytosol)
   Genes: (WP_000154044.1 or AK820_RS03825) or (AK820_RS09600 or WP_001256538.1)

21. myristoyl-cardiolipin synthase, EC 2.7.8.-
   2 Phosphatidylglycerol (ditetradecanoyl, n-C14:0) ⇌ cardiolipin (tetratetradecanoyl, n-C14:0) + Glycerol  (cytosol)
   Genes: AK820_RS05940 or AK820_RS09075

22. palmitoyl-cardiolipin synthase, EC 2.7.8.-
   2 Phosphatidylglycerol (dihexadecanoyl, n-C16:0) ⇌ cardiolipin (tetrahexadecanoyl, n-C16:0) + Glycerol  (cytosol)
   Genes: AK820_RS05940 or AK820_RS09075

23. stearoyl-cardiolipin synthase, EC 2.7.8.-
   2 Phosphatidylglycerol (dioctadecanoyl, n-C18:0) ⇌ cardiolipin (tetraoctadecanoyl, n-C18:0) + Glycerol  (cytosol)
   Genes: AK820_RS09075 or AK820_RS05940

24. anteisopentadecanoyl-cardiolipin synthase, EC 2.7.8.-
   2 Phosphatidylglycerol (12-methyl-tetradecanoyl, anteiso-C15) ⇌ cardiolipin (12-methyl-tetradecanoyl, anteiso-C15) + Glycerol  (cytosol)
   Genes: AK820_RS05940 or AK820_RS09075

25. anteisoheptadecanoyl-cardiolipin synthase, EC 2.7.8.-
   2 Phosphatidylglycerol (14-methyl-hexadecanoyl, anteiso-C17) ⇌ cardiolipin (14-methyl-hexadecanoyl, anteiso-C17) + Glycerol  (cytosol)
   Genes: AK820_RS05940 or AK820_RS09075

26. isotetradecanoyl-cardiolipin synthase, EC 2.7.8.-
   2 Phosphatidylglycerol (12-methyltridecanoyl, iso-C14) ⇌ cardiolipin (12-methyl-tridecanoyl, iso-C14) + Glycerol  (cytosol)
   Genes: AK820_RS05940 or AK820_RS09075

27. isopentadecanoyl-cardiolipin synthase, EC 2.7.8.-
   2 Phosphatidylglycerol (13-methyltetradecanoyl, iso-C15) ⇌ cardiolipin (13-methyl-tetradecanoyl, iso-C15) + Glycerol  (cytosol)
   Genes: AK820_RS05940 or AK820_RS09075

28. isohexadecanoyl-cardiolipin synthase, EC 2.7.8.-
   2 Phosphatidylglycerol (14-methylpentadecanoyl, iso-C16) ⇌ cardiolipin (14-methyl-pentadecanoyl, iso-C16) + Glycerol  (cytosol)
   Genes: AK820_RS09075 or AK820_RS05940

29. isoheptadecanoyl-cardiolipin synthase, EC 2.7.8.-
   2 Phosphatidylglycerol (15-methyl-hexadecanoyl, iso-C17) ⇌ cardiolipin (15-methyl-hexadecanoyl, iso-C17) + Glycerol  (cytosol)
   Genes: AK820_RS05940 or AK820_RS09075

30. Glycerol dehydrogenase, EC 1.1.1.6
   Glycerol + NAD+ → glycerone + H+ + NADH  (cytosol)
   Genes: (WP_000349589.1 or AK820_RS04660 or AK820_RS25100) or (AK820_RS25100 or WP_000349589.1 or AK820_RS04660)

31. Glycerol Kinase, EC 2.7.1.30
   ATP + Glycerol → ADP + Glycerol 3-phosphate + H+  (cytosol)
   Genes: AK820_RS24960 or WP_000136788.1

32. glycerol-3-phosphate acyltransferase (C12:0), EC 2.3.1.15
   Dodecanoyl-ACP (n-C12:0ACP) + Glycerol 3-phosphate → 1-acyl-sn-glycerol 3-phosphate(2-) + acyl carrier protein  (cytosol)
   Genes: (AK820_RS25610 or WP_001272796.1) or (AK820_RS19975 and AK820_RS08340)

33. 1-tetradecanoyl-sn-glycerol 3-phosphate O-acyltransferase (n-C12:0), EC 2.3.1.51
   1-acyl-sn-glycerol 3-phosphate(2-) + Dodecanoyl-ACP (n-C12:0ACP) → acyl carrier protein + 1,2-didodecanoyl-sn-glycerol 3-phosphate  (cytosol)
   Genes: WP_000965703.1 or AK820_RS19775

34. CDP-diacylglycerol synthetase (n-C12:0), EC 2.7.7.41
   CTP + H+ + 1,2-didodecanoyl-sn-glycerol 3-phosphate → CDP-1,2-didodecanoylglycerol + Diphosphate  (cytosol)
   Genes: AK820_RS10115 or AK820_RS02570 or WP_000922446.1

35. CDP-Diacylglycerol pyrophostatase (n-C12:0), EC 3.6.1.26
   CDP-1,2-didodecanoylglycerol + H2O → CMP + 2 H+ + 1,2-didodecanoyl-sn-glycerol 3-phosphate  (cytosol)
   Genes: AK820_RS24920 or WP_000708998.1

36. Phosphatidylglycerol synthase (n-C12:0), EC 2.7.8.5
   CDP-1,2-didodecanoylglycerol + Glycerol 3-phosphate → CMP + H+ + Phosphatidylglycerophosphate (didodecanoyl, n-C12:0)  (cytosol)
   Genes: WP_001160187.1 or AK820_RS13540 or AK820_RS10110

37. phosphatidylglycerol phosphate phosphatase (n-C14:0), EC 3.1.3.27
   H2O + Phosphatidylglycerophosphate (didodecanoyl, n-C12:0) → Phosphatidylglycerol (didodecanoyl, n-C12:0) + phosphate  (cytosol)
   Genes: (AK820_RS03825 or WP_000154044.1) or (WP_001256538.1 or AK820_RS09600)

38. Phosphatidylserine syntase (n-C12:0), EC 2.7.8.8
   CDP-1,2-didodecanoylglycerol + L-serine → CMP + H+ + phosphatidylserine (didodecanoyl, n-C12:0)  (cytosol)
   Genes: AK820_RS17080

39. Phosphatidylserine decarboxylase (n-C12:0), EC 4.1.1.65
   H+ + phosphatidylserine (didodecanoyl, n-C12:0) → CO2 + phosphatidylethanolamine (didodecanoyl, n-C12:0)  (cytosol)
   Genes: AK820_RS00315

40. Lysophospholipase L1 (2-acylglycerophosphotidate, n-C12:0), EC 3.1.1.5
   1-acyl-sn-glycerol 3-phosphate(2-) + H2O → laurate + Glycerol 3-phosphate + H+  (cytosol)
   Genes: AK820_RS24430 or WP_000487654.1

41. glycerol-3-phosphate acyltransferase (C14:0), EC 2.3.1.15
   Glycerol 3-phosphate + Myristoyl-ACP (n-C14:0ACP) → 1-tetradecanoyl-sn-glycerol 3-phosphate + acyl carrier protein  (cytosol)
   Genes: (WP_001272796.1 or AK820_RS25610) or (AK820_RS08340 and AK820_RS19975)

42. 1-tetradecanoyl-sn-glycerol 3-phosphate O-acyltransferase (n-C14:0), EC 2.3.1.51
   1-tetradecanoyl-sn-glycerol 3-phosphate + Myristoyl-ACP (n-C14:0ACP) → acyl carrier protein + 1,2-ditetradecanoyl-sn-glycerol 3-phosphate  (cytosol)
   Genes: AK820_RS19775 or WP_000965703.1

43. Lysophospholipase L1 (2-acylglycerophosphotidate, n-C14:0), EC 3.1.1.5
   1-tetradecanoyl-sn-glycerol 3-phosphate + H2O → Glycerol 3-phosphate + H+ + tetradecanoate (n-C14:0)  (cytosol)
   Genes: WP_000487654.1 or AK820_RS24430

44. glycerol-3-phosphate acyltransferase (C14:1), EC 2.3.1.15
   Glycerol 3-phosphate + cis-tetradec-7-enoyl-[acyl-carrier protein] (n-C14:1) → 1-tetradec-7-enoyl-sn-glycerol 3-phosphate + acyl carrier protein  (cytosol)
   Genes: (WP_001272796.1 or AK820_RS25610) or (AK820_RS08340 and AK820_RS19975)

45. 1-tetradec-7-enoyl-sn-glycerol 3-phosphate O-acyltransferase (n-C14:1), EC 2.3.1.51
   1-tetradec-7-enoyl-sn-glycerol 3-phosphate + cis-tetradec-7-enoyl-[acyl-carrier protein] (n-C14:1) → acyl carrier protein + 1,2-ditetradec-7-enoyl-sn-glycerol 3-phosphate  (cytosol)
   Genes: WP_000965703.1 or AK820_RS19775

46. CDP-diacylglycerol synthetase (n-C14:1), EC 2.7.7.41
   CTP + H+ + 1,2-ditetradec-7-enoyl-sn-glycerol 3-phosphate → CDP-1,2-ditetradec-7-enoylglycerol + Diphosphate  (cytosol)
   Genes: WP_000922446.1 or AK820_RS02570 or AK820_RS10115

47. CDP-Diacylglycerol pyrophostatase (n-C14:1), EC 3.6.1.26
   CDP-1,2-ditetradec-7-enoylglycerol + H2O → CMP + 2 H+ + 1,2-ditetradec-7-enoyl-sn-glycerol 3-phosphate  (cytosol)
   Genes: WP_000708998.1 or AK820_RS24920

48. Phosphatidylglycerol synthase (n-C14:1), EC 2.7.8.5
   CDP-1,2-ditetradec-7-enoylglycerol + Glycerol 3-phosphate → CMP + H+ + Phosphatidylglycerophosphate (ditetradec-7-enoyl, n-C14:1)  (cytosol)
   Genes: WP_001160187.1 or AK820_RS10110 or AK820_RS13540

49. phosphatidylglycerol phosphate phosphatase (n-C14:1), EC 3.1.3.27
   H2O + Phosphatidylglycerophosphate (ditetradec-7-enoyl, n-C14:1) → Phosphatidylglycerol (ditetradec-7-enoyl, n-C14:1) + phosphate  (cytosol)
   Genes: (AK820_RS03825 or WP_000154044.1) or (AK820_RS09600 or WP_001256538.1)

50. Phosphatidylserine syntase (n-C14:1), EC 2.7.8.8
   CDP-1,2-ditetradec-7-enoylglycerol + L-serine → CMP + H+ + phosphatidylserine (ditetradec-7-enoyl, n-C14:1)  (cytosol)
   Genes: AK820_RS17080

51. Phosphatidylserine decarboxylase (n-C14:1), EC 4.1.1.65
   H+ + phosphatidylserine (ditetradec-7-enoyl, n-C14:1) → CO2 + phosphatidylethanolamine (ditetradec-7-enoyl, n-C14:1)  (cytosol)
   Genes: AK820_RS00315

52. Lysophospholipase L1 (2-acylglycerophosphotidate, n-C14:1), EC 3.1.1.5
   1-tetradec-7-enoyl-sn-glycerol 3-phosphate + H2O → Glycerol 3-phosphate + H+ + tetradecenoate (n-C14:1)  (cytosol)
   Genes: WP_000487654.1 or AK820_RS24430

53. glycerol-3-phosphate acyltransferase (C16:0), EC 2.3.1.15
   Glycerol 3-phosphate + Palmitoyl-ACP (n-C16:0ACP) → 1-hexadecanoyl-sn-glycerol 3-phosphate + acyl carrier protein  (cytosol)
   Genes: (AK820_RS25610 or WP_001272796.1) or (AK820_RS19975 and AK820_RS08340)

54. palmitoyl-1-acylglycerol-3-phosphate O-acyltransferase, EC 2.3.1.51
   1-hexadecanoyl-sn-glycerol 3-phosphate + Palmitoyl-CoA (n-C16:0CoA) → CoA + 1,2-dihexadecanoyl-sn-glycerol 3-phosphate  (cytosol)
   Genes: WP_000965703.1 or AK820_RS19775

55. CDP-diacylglycerol synthetase (n-C16:0), EC 2.7.7.41
   CTP + H+ + 1,2-dihexadecanoyl-sn-glycerol 3-phosphate → CDP-1,2-dihexadecanoylglycerol + Diphosphate  (cytosol)
   Genes: AK820_RS10115 or WP_000922446.1 or AK820_RS02570

56. CDP-Diacylglycerol pyrophostatase (n-C16:0), EC 3.6.1.26
   CDP-1,2-dihexadecanoylglycerol + H2O → CMP + 2 H+ + 1,2-dihexadecanoyl-sn-glycerol 3-phosphate  (cytosol)
   Genes: WP_000708998.1 or AK820_RS24920

57. Phosphatidylglycerol synthase (n-C16:0), EC 2.7.8.5
   CDP-1,2-dihexadecanoylglycerol + Glycerol 3-phosphate → CMP + H+ + Phosphatidylglycerophosphate (dihexadecanoyl, n-C16:0)  (cytosol)
   Genes: WP_001160187.1 or AK820_RS13540 or AK820_RS10110

58. phosphatidylglycerol phosphate phosphatase (n-C16:0), EC 3.1.3.27
   H2O + Phosphatidylglycerophosphate (dihexadecanoyl, n-C16:0) → Phosphatidylglycerol (dihexadecanoyl, n-C16:0) + phosphate  (cytosol)
   Genes: (AK820_RS03825 or WP_000154044.1) or (WP_001256538.1 or AK820_RS09600)

59. Phosphatidylserine syntase (n-C16:0), EC 2.7.8.8
   CDP-1,2-dihexadecanoylglycerol + L-serine → CMP + H+ + phosphatidylserine (dihexadecanoyl, n-C16:0)  (cytosol)
   Genes: AK820_RS17080

60. Phosphatidylserine decarboxylase (n-C16:0), EC 4.1.1.65
   H+ + phosphatidylserine (dihexadecanoyl, n-C16:0) → CO2 + phosphatidylethanolamine (dihexadecanoyl, n-C16:0)  (cytosol)
   Genes: AK820_RS00315

61. 1-hexadecanoyl-sn-glycerol 3-phosphate O-acyltransferase (n-C16:0), EC 2.3.1.51
   1-hexadecanoyl-sn-glycerol 3-phosphate + Palmitoyl-ACP (n-C16:0ACP) → acyl carrier protein + 1,2-dihexadecanoyl-sn-glycerol 3-phosphate  (cytosol)
   Genes: WP_000965703.1 or AK820_RS19775

62. Lysophospholipase L1 (2-acylglycerophosphotidate, n-C16:0), EC 3.1.1.5
   1-hexadecanoyl-sn-glycerol 3-phosphate + H2O → Glycerol 3-phosphate + H+ + Hexadecanoate (n-C16:0)  (cytosol)
   Genes: AK820_RS24430 or WP_000487654.1

63. glycerol-3-phosphate acyltransferase (C16:1), EC 2.3.1.15
   Glycerol 3-phosphate + cis-hexadec-9-enoyl-[acyl-carrier protein] (n-C16:1) → 1-hexadec-9-enoyl-sn-glycerol 3-phosphate + acyl carrier protein  (cytosol)
   Genes: (WP_001272796.1 or AK820_RS25610) or (AK820_RS19975 and AK820_RS08340)

64. 1-hexadec-7-enoyl-sn-glycerol 3-phosphate O-acyltransferase (n-C16:1), EC 2.3.1.51
   1-hexadec-9-enoyl-sn-glycerol 3-phosphate + cis-hexadec-9-enoyl-[acyl-carrier protein] (n-C16:1) → acyl carrier protein + 1,2-dihexadec-9-enoyl-sn-glycerol 3-phosphate  (cytosol)
   Genes: AK820_RS19775 or WP_000965703.1

65. CDP-diacylglycerol synthetase (n-C16:1), EC 2.7.7.41
   CTP + H+ + 1,2-dihexadec-9-enoyl-sn-glycerol 3-phosphate → CDP-1,2-dihexadec-9-enoylglycerol + Diphosphate  (cytosol)
   Genes: AK820_RS10115 or AK820_RS02570 or WP_000922446.1

66. CDP-Diacylglycerol pyrophostatase (n-C16:1), EC 3.6.1.26
   CDP-1,2-dihexadec-9-enoylglycerol + H2O → CMP + 2 H+ + 1,2-dihexadec-9-enoyl-sn-glycerol 3-phosphate  (cytosol)
   Genes: WP_000708998.1 or AK820_RS24920

67. Phosphatidylglycerol synthase (n-C16:1), EC 2.7.8.5
   CDP-1,2-dihexadec-9-enoylglycerol + Glycerol 3-phosphate → CMP + H+ + Phosphatidylglycerophosphate (dihexadec-9-enoyl, n-C16:1)  (cytosol)
   Genes: AK820_RS13540 or AK820_RS10110 or WP_001160187.1

68. phosphatidylglycerol phosphate phosphatase (n-C16:1), EC 3.1.3.27
   H2O + Phosphatidylglycerophosphate (dihexadec-9-enoyl, n-C16:1) → Phosphatidylglycerol (dihexadec-9-enoyl, n-C16:1) + phosphate  (cytosol)
   Genes: (AK820_RS03825 or WP_000154044.1) or (AK820_RS09600 or WP_001256538.1)

69. Phosphatidylserine syntase (n-C16:1), EC 2.7.8.8
   CDP-1,2-dihexadec-9-enoylglycerol + L-serine → CMP + H+ + phosphatidylserine (dihexadec-9-enoyl, n-C16:1)  (cytosol)
   Genes: AK820_RS17080

70. Phosphatidylserine decarboxylase (n-C16:1), EC 4.1.1.65
   H+ + phosphatidylserine (dihexadec-9-enoyl, n-C16:1) → CO2 + phosphatidylethanolamine (dihexadec-9enoyl, n-C16:1)  (cytosol)
   Genes: AK820_RS00315

71. Lysophospholipase L1 (2-acylglycerophosphotidate, n-C16:1), EC 3.1.1.5
   1-hexadec-9-enoyl-sn-glycerol 3-phosphate + H2O → Glycerol 3-phosphate + H+ + Hexadecenoate (n-C16:1)  (cytosol)
   Genes: WP_000487654.1 or AK820_RS24430

72. glycerol-3-phosphate acyltransferase (C18:0), EC 2.3.1.15
   Glycerol 3-phosphate + Octadecanoyl-ACP (n-C18:0ACP) → 1-octadecanoyl-sn-glycerol 3-phosphate + acyl carrier protein  (cytosol)
   Genes: (AK820_RS25610 or WP_001272796.1) or (AK820_RS19975 and AK820_RS08340)

73. stearoyl-1-acylglycerol-3-phosphate O-acyltransferase, EC 2.3.1.51
   1-octadecanoyl-sn-glycerol 3-phosphate + Stearoyl-CoA (n-C18:0CoA) → CoA + 1,2-dioctadecanoyl-sn-glycerol 3-phosphate  (cytosol)
   Genes: WP_000965703.1 or AK820_RS19775

74. CDP-diacylglycerol synthetase (n-C18:0), EC 2.7.7.41
   CTP + H+ + 1,2-dioctadecanoyl-sn-glycerol 3-phosphate → CDP-1,2-dioctadecanoylglycerol + Diphosphate  (cytosol)
   Genes: AK820_RS10115 or AK820_RS02570 or WP_000922446.1

75. CDP-Diacylglycerol pyrophostatase (n-C18:0), EC 3.6.1.26
   CDP-1,2-dioctadecanoylglycerol + H2O → CMP + 2 H+ + 1,2-dioctadecanoyl-sn-glycerol 3-phosphate  (cytosol)
   Genes: WP_000708998.1 or AK820_RS24920

76. Phosphatidylglycerol synthase (n-C18:0), EC 2.7.8.5
   CDP-1,2-dioctadecanoylglycerol + Glycerol 3-phosphate → CMP + H+ + Phosphatidylglycerophosphate (dioctadecanoyl, n-C18:0)  (cytosol)
   Genes: WP_001160187.1 or AK820_RS10110 or AK820_RS13540

77. phosphatidylglycerol phosphate phosphatase (n-C18:0), EC 3.1.3.27
   H2O + Phosphatidylglycerophosphate (dioctadecanoyl, n-C18:0) → Phosphatidylglycerol (dioctadecanoyl, n-C18:0) + phosphate  (cytosol)
   Genes: (AK820_RS03825 or WP_000154044.1) or (AK820_RS09600 or WP_001256538.1)

78. Phosphatidylserine syntase (n-C18:0), EC 2.7.8.8
   CDP-1,2-dioctadecanoylglycerol + L-serine → CMP + H+ + phosphatidylserine (dioctadecanoyl, n-C18:0)  (cytosol)
   Genes: AK820_RS17080

79. Phosphatidylserine decarboxylase (n-C18:0), EC 4.1.1.65
   H+ + phosphatidylserine (dioctadecanoyl, n-C18:0) → CO2 + phosphatidylethanolamine (dioctadecanoyl, n-C18:0)  (cytosol)
   Genes: AK820_RS00315

80. 1-octadecanoyl-sn-glycerol 3-phosphate O-acyltransferase (n-C18:0), EC 2.3.1.51
   1-octadecanoyl-sn-glycerol 3-phosphate + Octadecanoyl-ACP (n-C18:0ACP) → acyl carrier protein + 1,2-dioctadecanoyl-sn-glycerol 3-phosphate  (cytosol)
   Genes: WP_000965703.1 or AK820_RS19775

81. Lysophospholipase L1 (2-acylglycerophosphotidate, n-C18:0), EC 3.1.1.5
   1-octadecanoyl-sn-glycerol 3-phosphate + H2O → Glycerol 3-phosphate + H+ + octadecanoate (n-C18:0)  (cytosol)
   Genes: WP_000487654.1 or AK820_RS24430

82. glycerol-3-phosphate acyltransferase (C18:1), EC 2.3.1.15
   Glycerol 3-phosphate + cis-octadec-11-enoyl-[acyl-carrier protein] (n-C18:1) → 1-octadec-11-enoyl-sn-glycerol 3-phosphate + acyl carrier protein  (cytosol)
   Genes: (WP_001272796.1 or AK820_RS25610) or (AK820_RS19975 and AK820_RS08340)

83. 1-octadec-7-enoyl-sn-glycerol 3-phosphate O-acyltransferase (n-C18:1), EC 2.3.1.51
   1-octadec-11-enoyl-sn-glycerol 3-phosphate + cis-octadec-11-enoyl-[acyl-carrier protein] (n-C18:1) → acyl carrier protein + 1,2-dioctadec-11-enoyl-sn-glycerol 3-phosphate  (cytosol)
   Genes: WP_000965703.1 or AK820_RS19775

84. CDP-diacylglycerol synthetase (n-C18:1), EC 2.7.7.41
   CTP + H+ + 1,2-dioctadec-11-enoyl-sn-glycerol 3-phosphate → CDP-1,2-dioctadec-11-enoylglycerol + Diphosphate  (cytosol)
   Genes: AK820_RS02570 or WP_000922446.1 or AK820_RS10115

85. CDP-Diacylglycerol pyrophostatase (n-C18:1), EC 3.6.1.26
   CDP-1,2-dioctadec-11-enoylglycerol + H2O → CMP + 2 H+ + 1,2-dioctadec-11-enoyl-sn-glycerol 3-phosphate  (cytosol)
   Genes: WP_000708998.1 or AK820_RS24920

86. Phosphatidylglycerol synthase (n-C18:1), EC 2.7.8.5
   CDP-1,2-dioctadec-11-enoylglycerol + Glycerol 3-phosphate → CMP + H+ + Phosphatidylglycerophosphate (dioctadec-11-enoyl, n-C18:1)  (cytosol)
   Genes: AK820_RS13540 or AK820_RS10110 or WP_001160187.1

87. phosphatidylglycerol phosphate phosphatase (n-C18:1), EC 3.1.3.27
   H2O + Phosphatidylglycerophosphate (dioctadec-11-enoyl, n-C18:1) → Phosphatidylglycerol (dioctadec-11-enoyl, n-C18:1) + phosphate  (cytosol)
   Genes: (WP_000154044.1 or AK820_RS03825) or (AK820_RS09600 or WP_001256538.1)

88. Phosphatidylserine syntase (n-C18:1), EC 2.7.8.8
   CDP-1,2-dioctadec-11-enoylglycerol + L-serine → CMP + H+ + phosphatidylserine (dioctadec-11-enoyl, n-C18:1)  (cytosol)
   Genes: AK820_RS17080

89. Phosphatidylserine decarboxylase (n-C18:1), EC 4.1.1.65
   H+ + phosphatidylserine (dioctadec-11-enoyl, n-C18:1) → CO2 + phosphatidylethanolamine (dioctadec-11-enoyl, n-C18:1)  (cytosol)
   Genes: AK820_RS00315

90. Lysophospholipase L1 (2-acylglycerophosphotidate, n-C18:1), EC 3.1.1.5
   1-octadec-11-enoyl-sn-glycerol 3-phosphate + H2O → Glycerol 3-phosphate + H+ + octadecenoate (n-C18:1)  (cytosol)
   Genes: WP_000487654.1 or AK820_RS24430

91. anteisopentadecanoyl-glycerol-3-phosphate O-acyltransferase, EC 2.3.1.15
   fa4coa,Anteiso-C15:0 CoA Anteisopentadecanoyl-CoA + Glycerol 3-phosphate + H+ → 1-anteisopentadecanoyl-sn-glycerol 3-phosphate (12-methyl-tetradecanoyl, anteiso-C15) + CoA  (cytosol)
   Genes: (AK820_RS25610 or WP_001272796.1) or (AK820_RS19975 and AK820_RS08340)

92. anteisopentadecanoyl-1-acylglycerol-3-phosphate O-acyltransferase, EC 2.3.1.51
   1-anteisopentadecanoyl-sn-glycerol 3-phosphate (12-methyl-tetradecanoyl, anteiso-C15) + fa4coa,Anteiso-C15:0 CoA Anteisopentadecanoyl-CoA → CoA + H+ + 1,2-dianteisopentadecanoyl-sn-glycerol 3-phosphate (12-methyl-tetradecanoyl, anteiso-C15)  (cytosol)
   Genes: WP_000965703.1 or AK820_RS19775

93. anteisopentadecanoyl-phosphatidate cytidylyltransferase, EC 2.7.7.41
   CTP + H+ + 1,2-dianteisopentadecanoyl-sn-glycerol 3-phosphate (12-methyl-tetradecanoyl, anteiso-C15) → CDP-1,2-dianteisopentadecanoylglycerol (12-methyl-tetradecanoyl, anteiso-C15) + Diphosphate  (cytosol)
   Genes: AK820_RS02570 or WP_000922446.1 or AK820_RS10115

94. anteisopentadecanoyl-CDPdiacylglycerolsn-glycerol-3-phosphate 3-phosphatidyltransferase, EC 2.7.8.5
   CDP-1,2-dianteisopentadecanoylglycerol (12-methyl-tetradecanoyl, anteiso-C15) + Glycerol 3-phosphate → CMP + H+ + Phosphatidylglycerophosphate (12-methyl-tetradecanoyl, anteiso-C15)  (cytosol)
   Genes: AK820_RS10110 or AK820_RS13540 or WP_001160187.1

95. anteisopentadecanoyl-Phosphatidylglycerophosphate phosphohydrolase, EC 3.1.3.27
   H2O + Phosphatidylglycerophosphate (12-methyl-tetradecanoyl, anteiso-C15) → Phosphatidylglycerol (12-methyl-tetradecanoyl, anteiso-C15) + phosphate  (cytosol)
   Genes: (AK820_RS03825 or WP_000154044.1) or (WP_001256538.1 or AK820_RS09600)

96. anteisopentadecanoyl-CDPdiacylglycerol-serine O-phosphatidyltransferase, EC 2.7.8.8
   CDP-1,2-dianteisopentadecanoylglycerol (12-methyl-tetradecanoyl, anteiso-C15) + L-serine → CMP + H+ + Phosphatidylserine (12-methyl-tetradecanoyl, anteiso-C15)  (cytosol)
   Genes: AK820_RS17080

97. anteisopentadecanoyl-phosphatidylserine decarboxylase, EC 4.1.1.65
   H+ + Phosphatidylserine (12-methyl-tetradecanoyl, anteiso-C15) → CO2 + Phosphatidylethanolamine (12-methyl-tetradecanoyl, anteiso-C15)  (cytosol)
   Genes: AK820_RS00315

98. anteisoheptadecanoyl-glycerol-3-phosphate O-acyltransferase, EC 2.3.1.15
   fa12coa,Anteiso-C17:0 CoA Anteisoheptadecanoyl-CoA + Glycerol 3-phosphate → 1-anteisoheptadecanoyl-sn-glycerol 3-phosphate (14-methyl-hexadecanoyl, anteiso-C17) + CoA  (cytosol)
   Genes: (WP_001272796.1 or AK820_RS25610) or (AK820_RS19975 and AK820_RS08340)

99. anteisoheptadecanoyl-1-acylglycerol-3-phosphate O-acyltransferase, EC 2.3.1.51
   1-anteisoheptadecanoyl-sn-glycerol 3-phosphate (14-methyl-hexadecanoyl, anteiso-C17) + fa12coa,Anteiso-C17:0 CoA Anteisoheptadecanoyl-CoA → CoA + 1,2-dianteisoheptadecanoyl-sn-glycerol 3-phosphate (14-methyl-hexadecanoyl, anteiso-C17)  (cytosol)
   Genes: AK820_RS19775 or WP_000965703.1

100. anteisoheptadecanoyl-phosphatidate cytidylyltransferase, EC 2.7.7.41
   CTP + H+ + 1,2-dianteisoheptadecanoyl-sn-glycerol 3-phosphate (14-methyl-hexadecanoyl, anteiso-C17) → CDP-1,2-dianteisoheptadecanoylglycerol (14-methyl-hexadecanoyl, anteiso-C17) + Diphosphate  (cytosol)
   Genes: WP_000922446.1 or AK820_RS02570 or AK820_RS10115

101. anteisoheptadecanoyl-CDPdiacylglycerolsn-glycerol-3-phosphate 3-phosphatidyltransferase, EC 2.7.8.5
   CDP-1,2-dianteisoheptadecanoylglycerol (14-methyl-hexadecanoyl, anteiso-C17) + Glycerol 3-phosphate → CMP + H+ + Phosphatidylglycerophosphate (14-methyl-hexadecanoyl, anteiso-C17)  (cytosol)
   Genes: WP_001160187.1 or AK820_RS13540 or AK820_RS10110

102. anteisoheptadecanoyl-Phosphatidylglycerophosphate phosphohydrolase, EC 3.1.3.27
   H2O + Phosphatidylglycerophosphate (14-methyl-hexadecanoyl, anteiso-C17) → Phosphatidylglycerol (14-methyl-hexadecanoyl, anteiso-C17) + phosphate  (cytosol)
   Genes: (WP_000154044.1 or AK820_RS03825) or (AK820_RS09600 or WP_001256538.1)

103. anteisoheptadecanoyl-CDPdiacylglycerol-serine O-phosphatidyltransferase, EC 2.7.8.8
   CDP-1,2-dianteisoheptadecanoylglycerol (14-methyl-hexadecanoyl, anteiso-C17) + L-serine → CMP + H+ + Phosphatidylserine (14-methyl-hexadecanoyl, anteiso-C17)  (cytosol)
   Genes: AK820_RS17080

Subsystem: Glycerophospholipid metabolism